Phosphonate and phosphinate metabolism in Lactiplantibacillus plantarum
Subsystem of Lactobacillus plantarum strain CNW10 (Tjmoutinho/Lactobacillus), a genome-scale metabolic model of Lactiplantibacillus plantarum. It holds 3 reactions and 3 genes.
The model file names no subsystems; reactions are grouped by the subsystem or pathway that their identifiers have in BiGG, VMH, KEGG or MetaCyc, so a group may be only a fragment of its pathway.

reaction | equation | compartment | EC | gene rule | PMID
rxn02961_c: CTP:ethanolamine-phosphate cytidylyltransferase | CTP + Ciliatine ⇌ PPi + H+ + CMPciliatine | cytosol | 2.7.7.14 | 1590_._202_._peg_._1884 | -
rxn02900_c: (2-Aminoethyl)phosphonate:pyruvate aminotransferase | Pyruvate + Ciliatine ⇌ L-Alanine + Phosphonoacetaldehyde | cytosol | 2.6.1.37 | 1590_._202_._peg_._489 | -
rxn00537_c: 2-Phosphonoacetaldehyde phosphonohydrolase | H2O + Phosphonoacetaldehyde → Phosphate + H+ + Acetaldehyde | cytosol | 3.11.1.1 | 1590_._202_._peg_._488 | -